Riboflavin metabolism in Rhizobium leguminosarum
Subsystem of Rhizobium_leguminosarum_2A1_SEED_model (elenagasl/regolith-fertilization-models), a genome-scale metabolic model of Rhizobium leguminosarum. It holds 8 reactions and 11 genes.
The model file names no subsystems; reactions are grouped by the subsystem or pathway that their identifiers have in BiGG, VMH, KEGG or MetaCyc, so a group may be only a fragment of its pathway.

1. D ribulose 5 phosphate formate lyase L 3 4 dihydroxybutan 2 one 4 phosphate forming (rxn05040_c0), EC 4.1.99.12
   D-Ribulose5-phosphate -> Formate + H+ + 3-4-dihydroxy-2-butanone4-phosphate  (cytosol_0)
   Genes: fig|384.1066.peg.2480 and (fig|384.1066.peg.4340 or fig|384.1066.peg.2480)

2. 5 amino 6 D ribitylaminouracil butanedionetransferase (rxn03080_c0), EC 2.5.1.78
   4--1-D-Ribitylamino-5-aminouracil + 3-4-dihydroxy-2-butanone4-phosphate <-> 2 H2O + Phosphate + H+ + 6-7-Dimethyl-8--1-D-ribityllumazine  (cytosol_0)
   Genes: fig|384.1066.peg.3233

3. 6 7 Dimethyl 8 1 D ribityllumazine 6 7 dimethyl 8 1 D ribityllumazine 2 3 butanediyltransferase (rxn00048_c0), EC 2.5.1.9
   H+ + 2 6-7-Dimethyl-8--1-D-ribityllumazine -> Riboflavin + 4--1-D-Ribitylamino-5-aminouracil  (cytosol_0)
   Genes: fig|384.1066.peg.3217

4. ATP:riboflavin 5'-phosphotransferase (rxn00392_c0), EC 2.7.1.26
   ATP + Riboflavin <-> ADP + FMN + H+  (cytosol_0)
   Genes: fig|384.1066.peg.2334 and fig|384.1066.peg.2334

5. ATP:FMN adenylyltransferase (rxn00122_c0), EC 2.7.7.2
   ATP + FMN -> PPi + FAD  (cytosol_0)
   Genes: fig|384.1066.peg.2334 and fig|384.1066.peg.2334

6. GTP 7 8 8 9 dihydrolase diphosphate forming (rxn00300_c0), EC 3.5.4.25
   3 H2O + GTP -> PPi + Formate + 3 H+ + 2,5-Diamino-6-(5'-phosphoribosylamino)-4-pyrimidineone  (cytosol_0)
   Genes: fig|384.1066.peg.2480

7. 2 5 Diamino 6 hydroxy 4 5 phosphoribosylamino pyrimidine 2 aminohydrolase (rxn02475_c0), EC 3.5.4.26
   H2O + H+ + 2,5-Diamino-6-(5'-phosphoribosylamino)-4-pyrimidineone -> NH3 + 5-Amino-6--5-phosphoribosylaminouracil  (cytosol_0)
   Genes: ((fig|384.1066.peg.3216 or fig|384.1066.peg.3215 or fig|384.1066.peg.2908) and (fig|384.1066.peg.3216 or fig|384.1066.peg.3215 or fig|384.1066.peg.2908)) or (fig|384.1066.peg.5343 or fig|384.1066.peg.266 or fig|384.1066.peg.285)

8. 5-amino-6-(5-phosphoribitylamino)uracil:NADP+ 1'-oxidoreductase (rxn02474_c0), EC 1.1.1.193
   NADP + 5-Amino-6--5-phosphoribitylaminouracil <-> NADPH + H+ + 5-Amino-6--5-phosphoribosylaminouracil  (cytosol_0)
   Genes: (fig|384.1066.peg.2908 or fig|384.1066.peg.3215 or fig|384.1066.peg.3216) or (fig|384.1066.peg.2908 or fig|384.1066.peg.3215 or fig|384.1066.peg.3216)

Genes: fig|384.1066.peg.2480, fig|384.1066.peg.4340, fig|384.1066.peg.2334, fig|384.1066.peg.3233, fig|384.1066.peg.3217, fig|384.1066.peg.3216, fig|384.1066.peg.3215, fig|384.1066.peg.2908, fig|384.1066.peg.5343, fig|384.1066.peg.266, fig|384.1066.peg.285